Reactions with no subsystem in an organism or community that the file does not name (part 13 of 17)
Subsystem of HepG2_ecModel (SysBioChalmers/EnzymeConstrained_humanModels), a genome-scale metabolic model of an organism or community that the file does not name. It holds 5228 reactions and 2070 genes.

3047. (reversible) (arm)
   2-hydroxy-17beta-estradiol-4-S-glutathione -> pmet_HMR_2109_REV  (peroxisome)
   Genes: MGST1 or GSTO2 or MGST2 or GSTZ1 or GSTM1 or GSTM3 or MGST3 or GSTO1 or GSTM4 or GSTA4 or ENSG00000184674 or GSTK1 or GSTM2 or GSTA1 or GSTA2

3048. (reversible) (arm)
   2-hydroxy-17beta-estradiol-1-S-glutathione -> pmet_HMR_2110_REV  (cytosol)
   Genes: MGST1 or GSTO2 or MGST2 or GSTZ1 or GSTM1 or GSTM3 or MGST3 or GSTO1 or GSTM4 or GSTA4 or ENSG00000184674 or GSTK1 or GSTM2 or GSTA1 or GSTA2

3049. (reversible) (arm)
   2-hydroxy-17beta-estradiol-1-S-glutathione -> pmet_HMR_2111_REV  (mitochondria)
   Genes: MGST1 or GSTO2 or MGST2 or GSTZ1 or GSTM1 or GSTM3 or MGST3 or GSTO1 or GSTM4 or GSTA4 or ENSG00000184674 or GSTK1 or GSTM2 or GSTA1 or GSTA2

3050. (reversible) (arm)
   2-hydroxy-17beta-estradiol-1-S-glutathione -> pmet_HMR_2112_REV  (endoplasmic reticulum)
   Genes: MGST1 or GSTO2 or MGST2 or GSTZ1 or GSTM1 or GSTM3 or MGST3 or GSTO1 or GSTM4 or GSTA4 or ENSG00000184674 or GSTK1 or GSTM2 or GSTA1 or GSTA2

3051. (reversible) (arm)
   2-hydroxy-17beta-estradiol-1-S-glutathione -> pmet_HMR_2113_REV  (peroxisome)
   Genes: MGST1 or GSTO2 or MGST2 or GSTZ1 or GSTM1 or GSTM3 or MGST3 or GSTO1 or GSTM4 or GSTA4 or ENSG00000184674 or GSTK1 or GSTM2 or GSTA1 or GSTA2

3052. (reversible) (arm)
   fatty acid-LD-SM pool + sphinganine -> pmet_HMR_0753_REV  (cytosol)
   Genes: ACER3 or ASAH1 or ACER2 or ASAH2

3053. (reversible) (arm)
   glycerol + NADP+ -> pmet_HMR_0453_REV  (cytosol)
   Genes: AKR1B1 or AKR1A1 or ADH6 or ADH5 or AKR1B10 or ADH4

3054. (reversible) (arm)
   CTP + phosphatidate-LD-PI pool -> pmet_HMR_0607_REV  (cytosol)
   Genes: GIGYF1 [CDS2] or CHEK2 [CDS1]

3055. (reversible) (arm)
   prostaglandin E2 -> pmet_HMR_1321_REV  (cytosol)
   Genes: RPP14 or SCARF2

3056. (reversible) (arm)
   S-(PGJ2)-glutathione -> pmet_HMR_1367_REV  (cytosol)
   Genes: MGST1 or GSTO2 or MGST2 or GSTZ1 or GSTM1 or GSTM3 or MGST3 or GSTO1 or GSTM4 or GSTA4 or ENSG00000184674 or AKR1C3 or GSTK1 or GSTM2 or GSTA1 or GSTA2

3057. (reversible) (arm)
   S-(PGA2)-glutathione -> pmet_HMR_1370_REV  (cytosol)
   Genes: MGST1 or GSTO2 or MGST2 or GSTZ1 or GSTM1 or GSTM3 or MGST3 or GSTO1 or GSTM4 or GSTA4 or ENSG00000184674 or GSTK1 or GSTM2 or GSTA1 or GSTA2

3058. (reversible) (arm)
   S-(9-deoxy-delta9,12-PGD2)-glutathione -> pmet_HMR_1379_REV  (cytosol)
   Genes: MGST1 or GSTO2 or MGST2 or GSTZ1 or GSTM1 or GSTM3 or MGST3 or GSTO1 or GSTM4 or GSTA4 or ENSG00000184674 or GSTK1 or GSTM2 or GSTA1 or GSTA2

3059. (reversible) (arm)
   S-(9-deoxy-delta12-PGD2)-glutathione -> pmet_HMR_1384_REV  (cytosol)
   Genes: MGST1 or GSTO2 or MGST2 or GSTZ1 or GSTM1 or GSTM3 or MGST3 or GSTO1 or GSTM4 or GSTA4 or ENSG00000184674 or GSTK1 or GSTM2 or GSTA1 or GSTA2

3060. (reversible) (arm)
   prostaglandin H1 -> pmet_HMR_1394_REV  (cytosol)
   Genes: PTGES3 or PTGES2

3061. (reversible) (arm)
   prostaglandin E1 -> pmet_HMR_1395_REV  (cytosol)
   Genes: RPP14 or SCARF2

3062. (reversible) (arm)
   S-(PGA1)-glutathione -> pmet_HMR_1398_REV  (cytosol)
   Genes: MGST1 or GSTO2 or MGST2 or GSTZ1 or GSTM1 or GSTM3 or MGST3 or GSTO1 or GSTM4 or GSTA4 or ENSG00000184674 or GSTK1 or GSTM2 or GSTA1 or GSTA2

3063. (reversible) (arm)
   3alpha,7alpha,12alpha-trihydroxy-5beta-cholestanate -> pmet_HMR_1619_REV  (endoplasmic reticulum)
   Genes: SLC27A5 or SLC27A2

3064. (reversible) (arm)
   3alpha,7alpha,12alpha-trihydroxy-5beta-cholestanate -> pmet_HMR_1620_REV  (mitochondria)
   Genes: SLC27A5 or SLC27A2

3065. (reversible) (arm)
   5beta-cholestane-3alpha,7alpha,26-triol + NAD+ -> pmet_HMR_1684_REV  (cytosol)
   Genes: ADHFE1 or ADH6 or ADH5 or ADH4

3066. (reversible) (arm)
   3alpha,7alpha-dihydroxy-5beta-cholestanate + H+ + NADH -> pmet_HMR_1692_REV  (cytosol)
   Genes: ALDH3A2 or ALDH2 or ALDH1B1 or ALDH9A1 or ALDH7A1

3067. (reversible) (arm)
   3alpha,7alpha-dihydroxy-5beta-cholestanate -> pmet_HMR_1694_REV  (mitochondria)
   Genes: ACAA1 or HADHB or MYO5B or ACAA2

3068. (reversible) (arm)
   ATP + chenodiol + CoA -> pmet_HMR_1726_REV  (cytosol)
   Genes: SLC27A5 or SLC27A2

3069. (reversible) (arm)
   ATP + chenodiol + CoA -> pmet_HMR_1727_REV  (endoplasmic reticulum)
   Genes: SLC27A5 or SLC27A2

3070. (reversible) (arm)
   5beta-cholestane-3alpha,7alpha,12alpha,24s,25-pentol + NADP+ -> pmet_HMR_1813_REV  (endoplasmic reticulum)
   Genes: HSD3B7 or DHRS2 or RDH10 or CBR4 or CTBP1 or RDH13 or BDH2 or HSD11B1L or HSD11B2 or WWOX or AKR1C1 or ADH5 or AKR1B10 or HSD17B11 or AKR1C4 or HSD17B8 or AKR1B15 or RDH14

3071. (reversible) (arm)
   AMP + deoxycholoyl-CoA + PPi -> pmet_HMR_1832_REV  (cytosol)
   Genes: SLC27A5 or SLC27A2

3072. (reversible) (arm)
   AMP + deoxycholoyl-CoA + PPi -> pmet_HMR_1833_REV  (endoplasmic reticulum)
   Genes: SLC27A5 or SLC27A2

3073. (reversible) (arm)
   deamido-NAD + PPi -> pmet_HMR_4257_REV  (cytosol)
   Genes: NMNAT3 or NMNAT1

3074. (reversible) (arm)
   ATP + N-pantothenoylcysteine -> pmet_HMR_4730_REV  (cytosol)
   Genes: PANK3 or PANK2 or PANK1 or PANK4

3075. (reversible) (arm)
   ATP + N-pantothenoylcysteine -> pmet_HMR_4731_REV  (mitochondria)
   Genes: PANK3 or PANK2 or PANK1 or PANK4

3076. (reversible) (arm)
   NAD+ + THF -> pmet_HMR_4332_REV  (cytosol)
   Genes: DHFR2 or DHFR

3077. (reversible) (arm)
   NADP+ + THF -> pmet_HMR_4333_REV  (cytosol)
   Genes: DHFR2 or DHFR

3078. (reversible) (arm)
   NADP+ + THF -> pmet_HMR_4335_REV  (mitochondria)
   Genes: DHFR2 or DHFR

3079. (reversible) (arm)
   5,10-methylene-THF + NAD+ -> pmet_HMR_4440_REV  (mitochondria)
   Genes: MTHFD2 or PRPF31 or MTHFD2L

3080. (reversible) (arm)
   5,10-methenyl-THF + H2O -> pmet_HMR_4505_REV  (mitochondria)
   Genes: MTHFD2 or MTHFD1L or MTHFD2L

3081. (reversible) (arm)
   dihydrofolate + NAD+ -> pmet_HMR_4654_REV  (cytosol)
   Genes: DHFR2 or DHFR

3082. (reversible) (arm)
   dihydrofolate + NADP+ -> pmet_HMR_4655_REV  (cytosol)
   Genes: DHFR2 or DHFR

3083. (reversible) (arm)
   H2O + O2-4a-cyclic-tetrahydrobiopterin -> pmet_HMR_4539_REV  (cytosol)
   Genes: PCBD2 or PCBD1

3084. (reversible) (arm)
   H2O + O2-4a-cyclic-tetrahydrobiopterin -> pmet_HMR_4540_REV  (nucleus)
   Genes: PCBD2 or PCBD1

3085. (reversible) (arm)
   quinonoid dihydrobiopterin -> pmet_HMR_4541_REV  (cytosol)
   Genes: PCBD2 or PCBD1

3086. (reversible) (arm)
   quinonoid dihydrobiopterin -> pmet_HMR_4542_REV  (nucleus)
   Genes: PCBD2 or PCBD1

3087. (reversible) (arm)
   H2O + quinonoid dihydrobiopterin -> pmet_HMR_4543_REV  (cytosol)
   Genes: PCBD2 or PCBD1

3088. (reversible) (arm)
   H2O + quinonoid dihydrobiopterin -> pmet_HMR_4544_REV  (nucleus)
   Genes: PCBD2 or PCBD1

3089. (reversible) (arm)
   11-cis-retinol + NAD+ -> pmet_HMR_6638_REV  (cytosol)
   Genes: RDH5 or DHRS4L2

3090. (reversible) (arm)
   9-cis-retinol + NAD+ -> pmet_HMR_6644_REV  (cytosol)
   Genes: RDH5 or DHRS4L2

3091. (reversible) (arm)
   9-cis-retinoate + H+ + NADH -> pmet_HMR_6652_REV  (endoplasmic reticulum)
   Genes: ALDH1A2 or ALDH1A1

3092. (reversible) (arm)
   4-oxo-9-cis-retinoyl-beta-glucuronide + UDP -> pmet_HMR_6668_REV  (cytosol)
   Genes: UGT2B10 or UGT2A3 or UGT2B7 or UGT1A1

3093. (reversible) (arm)
   11-cis-retinyl-palmitate + CoA -> pmet_HMR_6671_REV  (cytosol)
   Genes: DGAT2 or DGAT1

3094. (reversible) (arm)
   H+ + NADH + retinoate -> pmet_HMR_6674_REV  (endoplasmic reticulum)
   Genes: ALDH1A2 or ALDH1A1

3095. (reversible) (arm)
   13-cis-retinoate + H+ + NADH -> pmet_HMR_6675_REV  (cytosol)
   Genes: ALDH1A2 or ALDH1A1

3096. (reversible) (arm)
   13-cis-retinoate + H+ + NADH -> pmet_HMR_6676_REV  (endoplasmic reticulum)
   Genes: ALDH1A2 or ALDH1A1

3097. (reversible) (arm)
   11-cis-retinol + NADP+ -> pmet_HMR_8709_REV  (cytosol)
   Genes: RDH5 or DHRS4L2

3098. (reversible) (arm)
   cob(I)alamin + triphosphate -> pmet_HMR_8615_REV  (mitochondria)
   Genes: MMAB or MMAA

3099. (reversible) (arm)
   cobamide-coenzyme + triphosphate -> pmet_HMR_8616_REV  (mitochondria)
   Genes: MMAB or MMAA

3100. (reversible) (arm)
   benzo[a]pyrene-4,5-oxide + GSH -> pmet_HMR_6995_REV  (cytosol)
   Genes: MGST1 or GSTO2 or MGST2 or GSTM1 or GSTM3 or MGST3 or GSTO1 or GSTM4 or GSTA4 or ENSG00000184674 or GSTK1 or GSTM2 or GSTA1 or GSTA2

3101. (reversible) (arm)
   aflatoxin M1-8,9-epoxide + H2O + NADP+ -> pmet_HMR_7019_REV  (cytosol)
   Genes: CYP3A5 or CYP1A1 or CYP3A7

3102. (reversible) (arm)
   bromobenzene-2,3-oxide + H2O + NADP+ -> pmet_HMR_7048_REV  (cytosol)
   Genes: CYP3A5 or CYP1A1 or CYP3A7

3103. (reversible) (arm)
   carbonate -> pmet_HMR_5406_REV  (cytosol)
   Genes: CA9 or CA14 or NAE1 or CA5BP1 [CA5B] or CA5A or CA13

3104. (reversible) (arm)
   carbonate -> pmet_HMR_8751_REV  (mitochondria)
   Genes: CA5BP1 [CA5B] or CA5A

3105. (reversible) (arm)
   butyrate -> pmet_HMR_0155_REV  (cytosol)
   Genes: FABP3 or SLC27A1 or CD36 or SLC27A3 or FABP1 or FABP5 or SLC27A4 or FABP4

3106. (reversible) (arm)
   valeric acid -> pmet_HMR_0164_REV  (cytosol)
   Genes: FABP3 or SLC27A1 or CD36 or SLC27A3 or FABP1 or FABP5 or SLC27A4 or FABP4

3107. (reversible) (arm)
   hexanoic acid -> pmet_HMR_0167_REV  (cytosol)
   Genes: FABP3 or SLC27A1 or CD36 or SLC27A3 or FABP1 or FABP5 or SLC27A4 or FABP4

3108. (reversible) (arm)
   heptylic acid -> pmet_HMR_0170_REV  (cytosol)
   Genes: FABP3 or SLC27A1 or CD36 or SLC27A3 or FABP1 or FABP5 or SLC27A4 or FABP4

3109. (reversible) (arm)
   octanoic acid -> pmet_HMR_0173_REV  (cytosol)
   Genes: FABP3 or SLC27A1 or CD36 or SLC27A3 or FABP1 or FABP5 or SLC27A4 or FABP4

3110. (reversible) (arm)
   nonanoic acid -> pmet_HMR_0176_REV  (cytosol)
   Genes: FABP3 or SLC27A1 or CD36 or SLC27A3 or FABP1 or FABP5 or SLC27A4 or FABP4

3111. (reversible) (arm)
   decanoic acid -> pmet_HMR_0179_REV  (cytosol)
   Genes: FABP3 or SLC27A1 or CD36 or SLC27A3 or FABP1 or FABP5 or SLC27A4 or FABP4

3112. (reversible) (arm)
   undecylic acid -> pmet_HMR_0183_REV  (cytosol)
   Genes: FABP3 or SLC27A1 or CD36 or SLC27A3 or FABP1 or FABP5 or SLC27A4 or FABP4

3113. (reversible) (arm)
   UTP -> pmet_HMR_7796_REV  (nucleus)
   Genes: NUP160 or NUP133 or NUP37 or NUP50 or NUP188 or NUP93 or NUP88 or NUP98 or NUP107 or NUP155 or NUP43 or NUP153 or NUP85 or NUP214 or NUP210 or NUPL2 or NUP54 or NUP58 or RANBP2 or NUP205 or NUP35 or NUP62CL or NUP62

3114. (reversible) (arm)
   TAG-LD pool -> pmet_HMR_0664_REV  (endoplasmic reticulum)
   Genes: DAGLA or DAGLB

3115. (reversible) (arm)
   ceramide pool -> pmet_HMR_0730_REV  (endoplasmic reticulum)
   Genes: VAPA or COL4A3BP or VAPB or CSNK1G2

3116. (reversible) (arm)
   glucose-6-phosphate -> pmet_HMR_4856_REV  (endoplasmic reticulum)
   Genes: GPI or SLC37A4

3117. prot_A1L3X0_exchange
   -> prot_A1L3X0  (extracellular)
   Genes: ELOVL7

3118. prot_A2A3K4_exchange
   -> prot_A2A3K4  (extracellular)
   Genes: PTPDC1

3119. prot_A2RTX5_exchange
   -> prot_A2RTX5  (extracellular)
   Genes: TARSL2

3120. prot_A5YM72_exchange
   -> prot_A5YM72  (extracellular)
   Genes: CARNS1

3121. prot_A6NK58_exchange
   -> prot_A6NK58  (extracellular)
   Genes: LIPT2

3122. prot_B0YJ81_exchange
   -> prot_B0YJ81  (extracellular)
   Genes: HACD1

3123. prot_B3EWF7_exchange
   -> prot_B3EWF7  (extracellular)
   Genes: EPM2A

3124. prot_C9JRZ8_exchange
   -> prot_C9JRZ8  (extracellular)
   Genes: AKR1B15

3125. prot_O00116_exchange
   -> prot_O00116  (extracellular)
   Genes: AGPS

3126. prot_O00141_exchange
   -> prot_O00141  (extracellular)
   Genes: SGK1

3127. prot_O00142_exchange
   -> prot_O00142  (extracellular)
   Genes: TK2

3128. prot_O00148_exchange
   -> prot_O00148  (extracellular)
   Genes: DDX39A

3129. prot_O00154_exchange
   -> prot_O00154  (extracellular)
   Genes: ACOT7

3130. prot_O00204_exchange
   -> prot_O00204  (extracellular)
   Genes: SULT2B1

3131. prot_O00217_exchange
   -> prot_O00217  (extracellular)
   Genes: NDUFS8

3132. prot_O00311_exchange
   -> prot_O00311  (extracellular)
   Genes: CDC7

3133. prot_O00329_exchange
   -> prot_O00329  (extracellular)
   Genes: PIK3CD

3134. prot_O00330_exchange
   -> prot_O00330  (extracellular)
   Genes: PDHX

3135. prot_O00338_exchange
   -> prot_O00338  (extracellular)
   Genes: SULT1C2

3136. prot_O00400_exchange
   -> prot_O00400  (extracellular)
   Genes: SLC33A1

3137. prot_O00411_exchange
   -> prot_O00411  (extracellular)
   Genes: POLRMT

3138. prot_O00429_exchange
   -> prot_O00429  (extracellular)
   Genes: DNM1L

3139. prot_O00443_exchange
   -> prot_O00443  (extracellular)
   Genes: PIK3C2A

3140. prot_O00444_exchange
   -> prot_O00444  (extracellular)
   Genes: PLK4

3141. prot_O00459_exchange
   -> prot_O00459  (extracellular)
   Genes: PIK3R2

3142. prot_O00462_exchange
   -> prot_O00462  (extracellular)
   Genes: MANBA

3143. prot_O00469_exchange
   -> prot_O00469  (extracellular)
   Genes: PLOD2

3144. prot_O00483_exchange
   -> prot_O00483  (extracellular)
   Genes: NDUFA4

3145. prot_O00506_exchange
   -> prot_O00506  (extracellular)
   Genes: STK25

3146. prot_O00571_exchange
   -> prot_O00571  (extracellular)
   Genes: DDX3X

3147. prot_O00743_exchange
   -> prot_O00743  (extracellular)
   Genes: PPP6C

3148. prot_O00746_exchange
   -> prot_O00746  (extracellular)
   Genes: NME4

3149. prot_O00750_exchange
   -> prot_O00750  (extracellular)
   Genes: PIK3C2B

3150. prot_O00754_exchange
   -> prot_O00754  (extracellular)
   Genes: MAN2B1

3151. prot_O00763_exchange
   -> prot_O00763  (extracellular)
   Genes: ACACB

3152. prot_O00764_exchange
   -> prot_O00764  (extracellular)
   Genes: PDXK

3153. prot_O00767_exchange
   -> prot_O00767  (extracellular)
   Genes: SCD

3154. prot_O14494_exchange
   -> prot_O14494  (extracellular)
   Genes: PLPP1

3155. (No1)
   H2O + sphingosine-1-phosphate + 7.84683e-07 prot_O14494 -> Pi + sphingosine  (extracellular)
   Genes: PLPP1

3156. prot_O14495_exchange
   -> prot_O14495  (extracellular)
   Genes: PLPP3

3157. prot_O14521_exchange
   -> prot_O14521  (extracellular)
   Genes: SDHD

3158. prot_O14548_exchange
   -> prot_O14548  (extracellular)
   Genes: COX7A2L

3159. prot_O14561_exchange
   -> prot_O14561  (extracellular)
   Genes: NDUFAB1

3160. prot_O14578_exchange
   -> prot_O14578  (extracellular)
   Genes: CIT

3161. prot_O14595_exchange
   -> prot_O14595  (extracellular)
   Genes: CTDSP2

3162. prot_O14638_exchange
   -> prot_O14638  (extracellular)
   Genes: ENPP3

3163. prot_O14646_exchange
   -> prot_O14646  (extracellular)
   Genes: CHD1

3164. prot_O14647_exchange
   -> prot_O14647  (extracellular)
   Genes: CHD2

3165. prot_O14686_exchange
   -> prot_O14686  (extracellular)
   Genes: KMT2D

3166. prot_O14717_exchange
   -> prot_O14717  (extracellular)
   Genes: TRDMT1

3167. prot_O14730_exchange
   -> prot_O14730  (extracellular)
   Genes: RIOK3

3168. prot_O14732_exchange
   -> prot_O14732  (extracellular)
   Genes: IMPA2

3169. prot_O14733_exchange
   -> prot_O14733  (extracellular)
   Genes: MAP2K7

3170. prot_O14734_exchange
   -> prot_O14734  (extracellular)
   Genes: ACOT8

3171. prot_O14735_exchange
   -> prot_O14735  (extracellular)
   Genes: CDIPT

3172. prot_O14757_exchange
   -> prot_O14757  (extracellular)
   Genes: CHEK1

3173. prot_O14772_exchange
   -> prot_O14772  (extracellular)
   Genes: FPGT

3174. prot_O14802_exchange
   -> prot_O14802  (extracellular)
   Genes: POLR3A

3175. prot_O14832_exchange
   -> prot_O14832  (extracellular)
   Genes: PHYH

3176. prot_O14841_exchange
   -> prot_O14841  (extracellular)
   Genes: OPLAH

3177. prot_O14880_exchange
   -> prot_O14880  (extracellular)
   Genes: MGST3

3178. prot_O14920_exchange
   -> prot_O14920  (extracellular)
   Genes: IKBKB

3179. prot_O14936_exchange
   -> prot_O14936  (extracellular)
   Genes: CASK

3180. prot_O14939_exchange
   -> prot_O14939  (extracellular)
   Genes: PLD2

3181. prot_O14949_exchange
   -> prot_O14949  (extracellular)
   Genes: UQCRQ

3182. prot_O14957_exchange
   -> prot_O14957  (extracellular)
   Genes: UQCR11

3183. prot_O14965_exchange
   -> prot_O14965  (extracellular)
   Genes: AURKA

3184. prot_O14975_exchange
   -> prot_O14975  (extracellular)
   Genes: SLC27A2

3185. prot_O14976_exchange
   -> prot_O14976  (extracellular)
   Genes: GAK

3186. prot_O14983_exchange
   -> prot_O14983  (extracellular)
   Genes: ATP2A1

3187. prot_O14986_exchange
   -> prot_O14986  (extracellular)
   Genes: PIP5K1B

3188. prot_O15021_exchange
   -> prot_O15021  (extracellular)
   Genes: MAST4

3189. prot_O15047_exchange
   -> prot_O15047  (extracellular)
   Genes: SETD1A

3190. prot_O15056_exchange
   -> prot_O15056  (extracellular)
   Genes: SYNJ2

3191. prot_O15066_exchange
   -> prot_O15066  (extracellular)
   Genes: KIF3B

3192. prot_O15067_exchange
   -> prot_O15067  (extracellular)
   Genes: PFAS

3193. prot_O15111_exchange
   -> prot_O15111  (extracellular)
   Genes: CHUK

3194. prot_O15120_exchange
   -> prot_O15120  (extracellular)
   Genes: AGPAT2

3195. prot_O15121_exchange
   -> prot_O15121  (extracellular)
   Genes: DEGS1

3196. prot_O15160_exchange
   -> prot_O15160  (extracellular)
   Genes: POLR1C

3197. prot_O15194_exchange
   -> prot_O15194  (extracellular)
   Genes: CTDSPL

3198. prot_O15217_exchange
   -> prot_O15217  (extracellular)
   Genes: GSTA4

3199. prot_O15228_exchange
   -> prot_O15228  (extracellular)
   Genes: GNPAT

3200. prot_O15239_exchange
   -> prot_O15239  (extracellular)
   Genes: NDUFA1

3201. prot_O15254_exchange
   -> prot_O15254  (extracellular)
   Genes: ACOX3

3202. prot_O15264_exchange
   -> prot_O15264  (extracellular)
   Genes: MAPK13

3203. prot_O15269_exchange
   -> prot_O15269  (extracellular)
   Genes: SPTLC1

3204. prot_O15270_exchange
   -> prot_O15270  (extracellular)
   Genes: SPTLC2

3205. prot_O15294_exchange
   -> prot_O15294  (extracellular)
   Genes: OGT

3206. prot_O15296_exchange
   -> prot_O15296  (extracellular)
   Genes: ALOX15B

3207. prot_O15297_exchange
   -> prot_O15297  (extracellular)
   Genes: PPM1D

3208. prot_O15305_exchange
   -> prot_O15305  (extracellular)
   Genes: PMM2

3209. prot_O15318_exchange
   -> prot_O15318  (extracellular)
   Genes: POLR3G

3210. prot_O15342_exchange
   -> prot_O15342  (extracellular)
   Genes: ATP6V0E1

3211. prot_O15355_exchange
   -> prot_O15355  (extracellular)
   Genes: PPM1G

3212. prot_O15357_exchange
   -> prot_O15357  (extracellular)
   Genes: INPPL1

3213. prot_O15382_exchange
   -> prot_O15382  (extracellular)
   Genes: BCAT2

3214. prot_O15460_exchange
   -> prot_O15460  (extracellular)
   Genes: P4HA2

3215. prot_O15466_exchange
   -> prot_O15466  (extracellular)
   Genes: ST8SIA5

3216. prot_O15488_exchange
   -> prot_O15488  (extracellular)
   Genes: GYG2

3217. prot_O15498_exchange
   -> prot_O15498  (extracellular)
   Genes: YKT6

3218. prot_O15504_exchange
   -> prot_O15504  (extracellular)
   Genes: NUPL2

3219. prot_O15514_exchange
   -> prot_O15514  (extracellular)
   Genes: POLR2D

3220. prot_O15523_exchange
   -> prot_O15523  (extracellular)
   Genes: DDX3Y

3221. prot_O15528_exchange
   -> prot_O15528  (extracellular)
   Genes: CYP27B1

3222. prot_O15530_exchange
   -> prot_O15530  (extracellular)
   Genes: PDK1

3223. prot_O43143_exchange
   -> prot_O43143  (extracellular)
   Genes: DHX15

3224. prot_O43172_exchange
   -> prot_O43172  (extracellular)
   Genes: PRPF4

3225. prot_O43174_exchange
   -> prot_O43174  (extracellular)
   Genes: CYP26A1

3226. prot_O43175_exchange
   -> prot_O43175  (extracellular)
   Genes: PHGDH

3227. prot_O43181_exchange
   -> prot_O43181  (extracellular)
   Genes: NDUFS4

3228. prot_O43187_exchange
   -> prot_O43187  (extracellular)
   Genes: IRAK2

3229. prot_O43252_exchange
   -> prot_O43252  (extracellular)
   Genes: PAPSS1

3230. prot_O43272_exchange
   -> prot_O43272  (extracellular)
   Genes: PRODH

3231. prot_O43283_exchange
   -> prot_O43283  (extracellular)
   Genes: MAP3K13

3232. prot_O43286_exchange
   -> prot_O43286  (extracellular)
   Genes: B4GALT5

3233. prot_O43292_exchange
   -> prot_O43292  (extracellular)
   Genes: GPAA1

3234. prot_O43293_exchange
   -> prot_O43293  (extracellular)
   Genes: DAPK3

3235. prot_O43306_exchange
   -> prot_O43306  (extracellular)
   Genes: ADCY6

3236. prot_O43314_exchange
   -> prot_O43314  (extracellular)
   Genes: PPIP5K2

3237. prot_O43318_exchange
   -> prot_O43318  (extracellular)
   Genes: MAP3K7

3238. prot_O43353_exchange
   -> prot_O43353  (extracellular)
   Genes: RIPK2

3239. prot_O43426_exchange
   -> prot_O43426  (extracellular)
   Genes: SYNJ1

3240. prot_O43463_exchange
   -> prot_O43463  (extracellular)
   Genes: SUV39H1

3241. prot_O43488_exchange
   -> prot_O43488  (extracellular)
   Genes: AKR7A2

3242. prot_O43505_exchange
   -> prot_O43505  (extracellular)
   Genes: B3GNT6

3243. prot_O43520_exchange
   -> prot_O43520  (extracellular)
   Genes: ATP8B1

3244. prot_O43529_exchange
   -> prot_O43529  (extracellular)
   Genes: CHST10

3245. prot_O43612_exchange
   -> prot_O43612  (extracellular)
   Genes: HCRT [PPOX]

3246. prot_O43674_exchange
   -> prot_O43674  (extracellular)
   Genes: NDUFB5

3247. prot_O43676_exchange
   -> prot_O43676  (extracellular)
   Genes: NDUFB3

3248. prot_O43677_exchange
   -> prot_O43677  (extracellular)
   Genes: NDUFC1

3249. prot_O43678_exchange
   -> prot_O43678  (extracellular)
   Genes: NDUFA2

3250. prot_O43683_exchange
   -> prot_O43683  (extracellular)
   Genes: BUB1

3251. prot_O43708_exchange
   -> prot_O43708  (extracellular)
   Genes: GSTZ1

3252. prot_O43741_exchange
   -> prot_O43741  (extracellular)
   Genes: PRKAB2

3253. prot_O43747_exchange
   -> prot_O43747  (extracellular)
   Genes: AP1G1

3254. prot_O43766_exchange
   -> prot_O43766  (extracellular)
   Genes: LIAS

3255. (No1)
   N6-(octanoyl)lysine [cytosol] + 2 H+ [cytosol] + 2 PAPS [cytosol] + 2 SAM [cytosol] + 1.213e-06 prot_O43766 [extracellular] -> N6-(lipoyl)lysine [cytosol] + 2 5-deoxyadenosine [cytosol] + 2 methionine [cytosol] + 2 PAP [cytosol]
   Genes: LIAS

3256. (arm)
   H2O + PAP -> pmet_HMR_4084  (cytosol)
   Genes: IMPAD1 or BPNT1

3257. prot_O43776_exchange
   -> prot_O43776  (extracellular)
   Genes: NARS

3258. prot_O43781_exchange
   -> prot_O43781  (extracellular)
   Genes: DYRK3

3259. prot_O43822_exchange
   -> prot_O43822  (extracellular)
   Genes: C21orf2

3260. prot_O43826_exchange
   -> prot_O43826  (extracellular)
   Genes: SLC37A4

3261. prot_O43837_exchange
   -> prot_O43837  (extracellular)
   Genes: IDH3B

3262. prot_O43861_exchange
   -> prot_O43861  (extracellular)
   Genes: ATP9B

3263. prot_O43865_exchange
   -> prot_O43865  (extracellular)
   Genes: AHCYL1

3264. prot_O43909_exchange
   -> prot_O43909  (extracellular)
   Genes: EXTL3

3265. prot_O43920_exchange
   -> prot_O43920  (extracellular)
   Genes: NDUFS5

3266. prot_O43924_exchange
   -> prot_O43924  (extracellular)
   Genes: PDE6D

3267. prot_O60218_exchange
   -> prot_O60218  (extracellular)
   Genes: AKR1B10

3268. prot_O60229_exchange
   -> prot_O60229  (extracellular)
   Genes: KALRN

3269. prot_O60231_exchange
   -> prot_O60231  (extracellular)
   Genes: DHX16

3270. prot_O60243_exchange
   -> prot_O60243  (extracellular)
   Genes: HS6ST1

3271. prot_O60285_exchange
   -> prot_O60285  (extracellular)
   Genes: NUAK1

3272. prot_O60307_exchange
   -> prot_O60307  (extracellular)
   Genes: MAST3

3273. prot_O60331_exchange
   -> prot_O60331  (extracellular)
   Genes: PIP5K1C

3274. prot_O60346_exchange
   -> prot_O60346  (extracellular)
   Genes: PHLPP1

3275. prot_O60423_exchange
   -> prot_O60423  (extracellular)
   Genes: ATP8B3

3276. prot_O60427_exchange
   -> prot_O60427  (extracellular)
   Genes: FADS1

3277. prot_O60476_exchange
   -> prot_O60476  (extracellular)
   Genes: MAN1A2

3278. prot_O60488_exchange
   -> prot_O60488  (extracellular)
   Genes: ACSL4

3279. prot_O60503_exchange
   -> prot_O60503  (extracellular)
   Genes: ADCY9

3280. prot_O60512_exchange
   -> prot_O60512  (extracellular)
   Genes: B4GALT3

3281. prot_O60513_exchange
   -> prot_O60513  (extracellular)
   Genes: B4GALT4

3282. prot_O60547_exchange
   -> prot_O60547  (extracellular)
   Genes: GMDS

3283. prot_O60566_exchange
   -> prot_O60566  (extracellular)
   Genes: BUB1B

3284. prot_O60568_exchange
   -> prot_O60568  (extracellular)
   Genes: PLOD3

3285. prot_O60658_exchange
   -> prot_O60658  (extracellular)
   Genes: PDE8A

3286. prot_O60671_exchange
   -> prot_O60671  (extracellular)
   Genes: RAD1

3287. prot_O60673_exchange
   -> prot_O60673  (extracellular)
   Genes: REV3L

3288. prot_O60674_exchange
   -> prot_O60674  (extracellular)
   Genes: JAK2

3289. prot_O60701_exchange
   -> prot_O60701  (extracellular)
   Genes: UGDH

3290. prot_O60725_exchange
   -> prot_O60725  (extracellular)
   Genes: ICMT

3291. prot_O60729_exchange
   -> prot_O60729  (extracellular)
   Genes: CDC14B

3292. prot_O60733_exchange
   -> prot_O60733  (extracellular)
   Genes: PLA2G6

3293. prot_O60762_exchange
   -> prot_O60762  (extracellular)
   Genes: DPM1

3294. prot_O60825_exchange
   -> prot_O60825  (extracellular)
   Genes: PFKFB2

3295. prot_O60906_exchange
   -> prot_O60906  (extracellular)
   Genes: SMPD2

3296. prot_O60909_exchange
   -> prot_O60909  (extracellular)
   Genes: B4GALT2

3297. prot_O60911_exchange
   -> prot_O60911  (extracellular)
   Genes: CTSV

3298. prot_O75063_exchange
   -> prot_O75063  (extracellular)
   Genes: FAM20B

3299. prot_O75110_exchange
   -> prot_O75110  (extracellular)
   Genes: ATP9A

3300. prot_O75116_exchange
   -> prot_O75116  (extracellular)
   Genes: ROCK2

3301. prot_O75147_exchange
   -> prot_O75147  (extracellular)
   Genes: OBSL1

3302. prot_O75191_exchange
   -> prot_O75191  (extracellular)
   Genes: XYLB

3303. prot_O75192_exchange
   -> prot_O75192  (extracellular)
   Genes: PEX11A

3304. prot_O75223_exchange
   -> prot_O75223  (extracellular)
   Genes: GGCT

3305. prot_O75251_exchange
   -> prot_O75251  (extracellular)
   Genes: NDUFS7

3306. prot_O75306_exchange
   -> prot_O75306  (extracellular)
   Genes: NDUFS2

3307. prot_O75319_exchange
   -> prot_O75319  (extracellular)
   Genes: DUSP11

3308. prot_O75340_exchange
   -> prot_O75340  (extracellular)
   Genes: PDCD6 [ALG2]

3309. prot_O75348_exchange
   -> prot_O75348  (extracellular)
   Genes: ATP6V1G1

3310. prot_O75354_exchange
   -> prot_O75354  (extracellular)
   Genes: ENTPD6

3311. (No6)
   1.16713e-06 prot_O75354 + pmet_HMR_4342 -> IMP + Pi  (extracellular)

3312. prot_O75356_exchange
   -> prot_O75356  (extracellular)
   Genes: ENTPD5

3313. (No4)
   7.25268e-08 prot_O75356 + pmet_HMR_4342 -> IMP + Pi  (extracellular)

3314. prot_O75365_exchange
   -> prot_O75365  (extracellular)
   Genes: PTP4A3

3315. prot_O75380_exchange
   -> prot_O75380  (extracellular)
   Genes: NDUFS6

3316. prot_O75385_exchange
   -> prot_O75385  (extracellular)
   Genes: ULK1

3317. prot_O75390_exchange
   -> prot_O75390  (extracellular)
   Genes: CS

3318. prot_O75414_exchange
   -> prot_O75414  (extracellular)
   Genes: NME6

3319. prot_O75417_exchange
   -> prot_O75417  (extracellular)
   Genes: POLH

3320. prot_O75420_exchange
   -> prot_O75420  (extracellular)
   Genes: GIGYF1 [CDS2]

3321. prot_O75438_exchange
   -> prot_O75438  (extracellular)
   Genes: NDUFB1

3322. prot_O75449_exchange
   -> prot_O75449  (extracellular)
   Genes: KATNA1

3323. prot_O75460_exchange
   -> prot_O75460  (extracellular)
   Genes: ERN1

3324. prot_O75489_exchange
   -> prot_O75489  (extracellular)
   Genes: NDUFS3

3325. prot_O75509_exchange
   -> prot_O75509  (extracellular)
   Genes: TNFRSF21

3326. prot_O75521_exchange
   -> prot_O75521  (extracellular)
   Genes: ECI2

3327. prot_O75575_exchange
   -> prot_O75575  (extracellular)
   Genes: CRCP

3328. prot_O75600_exchange
   -> prot_O75600  (extracellular)
   Genes: GCAT

3329. prot_O75608_exchange
   -> prot_O75608  (extracellular)
   Genes: LYPLA1

3330. prot_O75643_exchange
   -> prot_O75643  (extracellular)
   Genes: SNRNP200

3331. prot_O75676_exchange
   -> prot_O75676  (extracellular)
   Genes: RPS6KA4

3332. prot_O75688_exchange
   -> prot_O75688  (extracellular)
   Genes: PPM1B

3333. prot_O75694_exchange
   -> prot_O75694  (extracellular)
   Genes: NUP155

3334. prot_O75716_exchange
   -> prot_O75716  (extracellular)
   Genes: STK16

3335. prot_O75752_exchange
   -> prot_O75752  (extracellular)
   Genes: B3GALNT1

3336. prot_O75845_exchange
   -> prot_O75845  (extracellular)
   Genes: SC5D

3337. prot_O75874_exchange
   -> prot_O75874  (extracellular)
   Genes: IDH1

3338. prot_O75891_exchange
   -> prot_O75891  (extracellular)
   Genes: ALDH1L1

3339. prot_O75907_exchange
   -> prot_O75907  (extracellular)
   Genes: DGAT1

3340. prot_O75908_exchange
   -> prot_O75908  (extracellular)
   Genes: SOAT2 [ACAT2]

3341. prot_O75911_exchange
   -> prot_O75911  (extracellular)
   Genes: DHRS3

3342. prot_O75936_exchange
   -> prot_O75936  (extracellular)
   Genes: BBOX1

3343. prot_O75947_exchange
   -> prot_O75947  (extracellular)
   Genes: ATP5H

3344. prot_O75962_exchange
   -> prot_O75962  (extracellular)
   Genes: TRIO

3345. prot_O75964_exchange
   -> prot_O75964  (extracellular)
   Genes: ATP5L

3346. prot_O76039_exchange
   -> prot_O76039  (extracellular)
   Genes: CDKL5

3347. prot_O76062_exchange
   -> prot_O76062  (extracellular)
   Genes: TM7SF2

3348. prot_O76074_exchange
   -> prot_O76074  (extracellular)
   Genes: PDE5A

3349. prot_O76083_exchange
   -> prot_O76083  (extracellular)
   Genes: PDE9A

3350. prot_O94761_exchange
   -> prot_O94761  (extracellular)
   Genes: RECQL4

3351. prot_O94762_exchange
   -> prot_O94762  (extracellular)
   Genes: RECQL5

3352. prot_O94766_exchange
   -> prot_O94766  (extracellular)
   Genes: B3GAT3

3353. prot_O94768_exchange
   -> prot_O94768  (extracellular)
   Genes: STK17B

3354. prot_O94777_exchange
   -> prot_O94777  (extracellular)
   Genes: DPM2

3355. prot_O94788_exchange
   -> prot_O94788  (extracellular)
   Genes: ALDH1A2

3356. prot_O94804_exchange
   -> prot_O94804  (extracellular)
   Genes: STK10

3357. prot_O94806_exchange
   -> prot_O94806  (extracellular)
   Genes: PRKD3

3358. prot_O94923_exchange
   -> prot_O94923  (extracellular)
   Genes: GLCE

3359. prot_O94925_exchange
   -> prot_O94925  (extracellular)
   Genes: GLS

3360. prot_O95059_exchange
   -> prot_O95059  (extracellular)
   Genes: RPP14

3361. prot_O95139_exchange
   -> prot_O95139  (extracellular)
   Genes: NDUFB6

3362. prot_O95167_exchange
   -> prot_O95167  (extracellular)
   Genes: NDUFA3

3363. prot_O95168_exchange
   -> prot_O95168  (extracellular)
   Genes: NDUFB4

3364. prot_O95169_exchange
   -> prot_O95169  (extracellular)
   Genes: NDUFB8

3365. prot_O95178_exchange
   -> prot_O95178  (extracellular)
   Genes: NDUFB2

3366. prot_O95292_exchange
   -> prot_O95292  (extracellular)
   Genes: VAPB

3367. prot_O95298_exchange
   -> prot_O95298  (extracellular)
   Genes: NDUFC2

3368. prot_O95299_exchange
   -> prot_O95299  (extracellular)
   Genes: NDUFA10

3369. prot_O95336_exchange
   -> prot_O95336  (extracellular)
   Genes: PGLS

3370. prot_O95363_exchange
   -> prot_O95363  (extracellular)
   Genes: FARS2

3371. prot_O95372_exchange
   -> prot_O95372  (extracellular)
   Genes: LYPLA2

3372. prot_O95382_exchange
   -> prot_O95382  (extracellular)
   Genes: MAP3K6

3373. prot_O95394_exchange
   -> prot_O95394  (extracellular)
   Genes: PGM3

3374. prot_O95395_exchange
   -> prot_O95395  (extracellular)
   Genes: GCNT3

3375. prot_O95427_exchange
   -> prot_O95427  (extracellular)
   Genes: PIGN

3376. prot_O95455_exchange
   -> prot_O95455  (extracellular)
   Genes: TGDS

3377. prot_O95470_exchange
   -> prot_O95470  (extracellular)
   Genes: SGPL1

3378. prot_O95477_exchange
   -> prot_O95477  (extracellular)
   Genes: ABCA1

3379. prot_O95479_exchange
   -> prot_O95479  (extracellular)
   Genes: H6PD

3380. prot_O95497_exchange
   -> prot_O95497  (extracellular)
   Genes: VNN1

3381. prot_O95544_exchange
   -> prot_O95544  (extracellular)
   Genes: NADK

3382. prot_O95573_exchange
   -> prot_O95573  (extracellular)
   Genes: ACSL3

3383. prot_O95602_exchange
   -> prot_O95602  (extracellular)
   Genes: POLR1A

3384. prot_O95747_exchange
   -> prot_O95747  (extracellular)
   Genes: OXSR1

3385. prot_O95749_exchange
   -> prot_O95749  (extracellular)
   Genes: GGPS1

3386. prot_O95819_exchange
   -> prot_O95819  (extracellular)
   Genes: MAP4K4

3387. prot_O95822_exchange
   -> prot_O95822  (extracellular)
   Genes: MLYCD

3388. prot_O95835_exchange
   -> prot_O95835  (extracellular)
   Genes: LATS1

3389. prot_O95848_exchange
   -> prot_O95848  (extracellular)
   Genes: NUDT14

3390. prot_O95861_exchange
   -> prot_O95861  (extracellular)
   Genes: BPNT1

3391. prot_O95864_exchange
   -> prot_O95864  (extracellular)
   Genes: FADS2

3392. prot_O95954_exchange
   -> prot_O95954  (extracellular)
   Genes: FTCD

3393. prot_O95992_exchange
   -> prot_O95992  (extracellular)
   Genes: CH25H

3394. prot_O95998_exchange
   -> prot_O95998  (extracellular)
   Genes: IL18BP

3395. prot_O96000_exchange
   -> prot_O96000  (extracellular)
   Genes: NDUFB10

3396. prot_O96013_exchange
   -> prot_O96013  (extracellular)
   Genes: PAK4

3397. prot_O96017_exchange
   -> prot_O96017  (extracellular)
   Genes: CHEK2 [CDS1]

3398. prot_O96024_exchange
   -> prot_O96024  (extracellular)
   Genes: B3GALT4

3399. prot_O96028_exchange
   -> prot_O96028  (extracellular)
   Genes: NSD2

3400. prot_O96033_exchange
   -> prot_O96033  (extracellular)
   Genes: MOCS2

3401. prot_P00156_exchange
   -> prot_P00156  (extracellular)
   Genes: MT-CYB

3402. prot_P00338_exchange
   -> prot_P00338  (extracellular)
   Genes: LDHA

3403. prot_P00352_exchange
   -> prot_P00352  (extracellular)
   Genes: ALDH1A1

3404. prot_P00367_exchange
   -> prot_P00367  (extracellular)
   Genes: GLUD1

3405. prot_P00374_exchange
   -> prot_P00374  (extracellular)
   Genes: DHFR

3406. prot_P00390_exchange
   -> prot_P00390  (extracellular)
   Genes: GSR

3407. prot_P00395_exchange
   -> prot_P00395  (extracellular)
   Genes: MT-CO1

3408. prot_P00403_exchange
   -> prot_P00403  (extracellular)
   Genes: MT-CO2

3409. prot_P00414_exchange
   -> prot_P00414  (extracellular)
   Genes: MT-CO3

3410. prot_P00439_exchange
   -> prot_P00439  (extracellular)
   Genes: PAH

3411. prot_P00441_exchange
   -> prot_P00441  (extracellular)
   Genes: SOD1

3412. prot_P00450_exchange
   -> prot_P00450  (extracellular)
   Genes: CP

3413. prot_P00491_exchange
   -> prot_P00491  (extracellular)
   Genes: PNP

3414. prot_P00492_exchange
   -> prot_P00492  (extracellular)
   Genes: HPRT1

3415. prot_P00505_exchange
   -> prot_P00505  (extracellular)
   Genes: GOT2

3416. prot_P00519_exchange
   -> prot_P00519  (extracellular)
   Genes: ABL1

3417. prot_P00533_exchange
   -> prot_P00533  (extracellular)
   Genes: EGFR

3418. prot_P00558_exchange
   -> prot_P00558  (extracellular)
   Genes: PGK1

3419. prot_P00568_exchange
   -> prot_P00568  (extracellular)
   Genes: AK1

3420. prot_P00813_exchange
   -> prot_P00813  (extracellular)
   Genes: ADA

3421. (No1)
   deoxyadenosine + H2O + 1.54321e-06 prot_P00813 -> deoxyinosine + NH3  (extracellular)
   Genes: ADA

3422. prot_P00846_exchange
   -> prot_P00846  (extracellular)
   Genes: MT-ATP6

3423. prot_P00966_exchange
   -> prot_P00966  (extracellular)
   Genes: ASS1

3424. prot_P02647_exchange
   -> prot_P02647  (extracellular)
   Genes: APOA1

3425. prot_P02652_exchange
   -> prot_P02652  (extracellular)
   Genes: APOA2

3426. prot_P02753_exchange
   -> prot_P02753  (extracellular)
   Genes: RBP4

3427. prot_P02794_exchange
   -> prot_P02794  (extracellular)
   Genes: FTH1

3428. prot_P02795_exchange
   -> prot_P02795  (extracellular)
   Genes: CES1

3429. prot_P03886_exchange
   -> prot_P03886  (extracellular)
   Genes: MT-ND1

3430. prot_P03891_exchange
   -> prot_P03891  (extracellular)
   Genes: MT-ND2

3431. prot_P03897_exchange
   -> prot_P03897  (extracellular)
   Genes: MT-ND3

3432. prot_P03901_exchange
   -> prot_P03901  (extracellular)
   Genes: MT-ND4L

3433. prot_P03905_exchange
   -> prot_P03905  (extracellular)
   Genes: MT-ND4

3434. prot_P03915_exchange
   -> prot_P03915  (extracellular)
   Genes: MT-ND5

3435. prot_P03923_exchange
   -> prot_P03923  (extracellular)
   Genes: MT-ND6

3436. prot_P04035_exchange
   -> prot_P04035  (extracellular)
   Genes: HMGCR

3437. prot_P04049_exchange
   -> prot_P04049  (extracellular)
   Genes: RAF1

3438. prot_P04054_exchange
   -> prot_P04054  (extracellular)
   Genes: PLA2G1B

3439. prot_P04062_exchange
   -> prot_P04062  (extracellular)
   Genes: GBA

3440. prot_P04066_exchange
   -> prot_P04066  (extracellular)
   Genes: FUCA1